EMBL GEMs Bacteroides thetaiotaomicron VPI 5482: Membrane Lipid Metabolism
Organism: Bacteroides thetaiotaomicron VPI 5482
15 reactions and 9 genes.
The model file names no subsystems; reactions are grouped by the subsystem or pathway that their identifiers have in BiGG, VMH, KEGG or MetaCyc, so a group may be only a fragment of its pathway.

1. Acetyl-CoA C-acyltransferase (decanoyl-CoA) (r), EC 2.3.1.9
   3-Oxododecanoyl-CoA + CoA -> Acetyl-CoA + Decanoyl-CoA (n-C10:0CoA)  (cytosol)

2. Acetyl-CoA carboxylase, EC 6.4.1.2
   Acetyl-CoA + ATP + Bicarbonate -> ADP + H+ + Malonyl-CoA + Phosphate  (cytosol)
   Genes: NP_810361.1 and NP_810363.1

3. Malonyl-CoA-ACP transacylase, EC 2.3.1.86
   Acyl carrier protein + Malonyl-CoA <-> CoA + Malonyl-[acyl-carrier protein]  (cytosol)
   Genes: NP_809702.1

4. Beta-ketoacyl-ACP synthase, EC 2.3.1.86
   Acetyl-ACP + H+ + Malonyl-[acyl-carrier protein] -> Acyl carrier protein + Acetoacetyl-ACP + CO2  (cytosol)
   Genes: NP_809035.1 or NP_812270.1 or NP_812745.1 or (NP_809035.1 and NP_812270.1)

5. Acetyl-CoA ACP transacylase, EC 2.3.1.86
   Acyl carrier protein + Acetyl-CoA <-> Acetyl-ACP + CoA  (cytosol)
   Genes: NP_809035.1 or NP_812270.1 or NP_812745.1

6. Beta-ketoacyl-ACP synthase (2), EC 2.3.1.180
   Acetyl-CoA + H+ + Malonyl-[acyl-carrier protein] -> Acetoacetyl-ACP + CO2 + CoA  (cytosol)
   Genes: NP_809035.1 or NP_812270.1 or NP_812745.1 or (NP_809035.1 and NP_812270.1)

7. 3-hydroxy-myristoyl-ACP synthesis
   Dodecanoyl-ACP (n-C12:0ACP) + 2 H+ + Malonyl-[acyl-carrier protein] + NADPH -> (R)-3-Hydroxytetradecanoyl-[acyl-carrier protein] + Acyl carrier protein + CO2 + NADP+  (cytosol)
   Genes: (NP_809043.1 and NP_812270.1) or (NP_809035.1 and NP_809043.1 and NP_812270.1) or (NP_809035.1 and NP_812270.1 and NP_812682.1)

8. Malonyl-ACP decarboxylase, EC 4.1.1.87
   H+ + Malonyl-[acyl-carrier protein] -> Acetyl-ACP + CO2  (cytosol)
   Genes: NP_809035.1 or NP_812270.1 or NP_812745.1

9. Acyl-CoA dehydrogenase (decanoyl-CoA), EC 1.3.99.3
   Decanoyl-CoA (n-C10:0CoA) + FAD <-> Trans-Dec-2-enoyl-CoA + FADH2  (cytosol)
   Genes: NP_810719.1

10. Acyl-CoA dehydrogenase (butanoyl-CoA), EC 1.3.99.3
   Butanoyl-CoA + FAD <-> Crotonoyl-CoA + FADH2  (cytosol)
   Genes: NP_810719.1

11. Acyl-CoA dehydrogenase (hexanoyl-CoA), EC 1.3.99.3
   FAD + Hexanoyl-CoA (n-C6:0CoA) <-> FADH2 + Trans-Hex-2-enoyl-CoA  (cytosol)
   Genes: NP_810719.1

12. Acyl-CoA dehydrogenase (tetradecanoyl-CoA), EC 1.3.99.3
   FAD + Tetradecanoyl-CoA (n-C14:0CoA) <-> FADH2 + Trans-Tetradec-2-enoyl-CoA  (cytosol)
   Genes: NP_810719.1

13. Acyl-CoA dehydrogenase (hexadecanoyl-CoA), EC 1.3.99.3
   FAD + Palmitoyl-CoA (n-C16:0CoA) <-> FADH2 + Trans-Hexadec-2-enoyl-CoA  (cytosol)
   Genes: NP_810719.1

14. 3-cis-2-trans-enoyl-CoA isomerase, EC 5.3.3.8
   Hexadecenoyl-CoA (n-C16:1CoA) <-> Trans-Hexadec-2-enoyl-CoA  (cytosol)

15. Acyl-CoA dehydrogenase (octadecanoyl-CoA)
   FAD + Stearoyl-CoA (n-C18:0CoA) <-> FADH2 + Trans-Octadec-2-enoyl-CoA  (cytosol)
   Genes: NP_810719.1

Genes: NP_810361.1, NP_810363.1, NP_810719.1, NP_809035.1, NP_812270.1, NP_812745.1, NP_809043.1, NP_812682.1, NP_809702.1